D-Alanine metabolism in an organism or community that the file does not name
Subsystem of HOT1A3_Genbank_annotations_parsed_by_Pathway_Tools_nogap_model_SEED_model (wosnat/HOT1A3-model), a genome-scale metabolic model of an organism or community that the file does not name. It holds 3 reactions and 3 genes.
The model file names no subsystems; reactions are grouped by the subsystem or pathway that their identifiers have in BiGG, VMH, KEGG or MetaCyc, so a group may be only a fragment of its pathway.

1. alanine racemase, EC 5.1.1.1
   L-Alanine ⇌ D-Alanine  (cytosol_0)
   Genes: ACZ81_RS02425

2. D-Alanine:2-oxoglutarate aminotransferase, EC 2.6.1.21
   2-Oxoglutarate + D-Alanine ⇌ Pyruvate + D-Glutamate  (cytosol_0)
   Genes: ACZ81_RS11185

3. D-AlanineD-Alanine ligase (ADP-forming), EC 6.3.2.4
   ATP + 2 D-Alanine → ADP + Phosphate + H+ + Ala-Ala  (cytosol_0)
   Genes: ACZ81_RS14755